A KEGG organism pathway
Organism: Pseudomonas sp. SGAir0191
Derived from the reference map by orthology, which does not show that the pathway is active here.
Only part of this genome's gene assignments is listed here.

[Reactions]
* Acetyl-[acyl-carrier protein] + Malonyl-[acyl-carrier protein] => Acetoacetyl-[acp]. Acetyl-[acyl-carrier protein] + Malonyl-[acyl-carrier protein] <=> Acetoacetyl-[acp] + CO2 + Acyl-carrier protein (R04355, EC 2.3.1.179, 2.3.1.41). Catalysed by 3-oxoacyl-[acyl-carrier-protein] synthase I: fabB (CWR53_14505); 3-oxoacyl-[acyl-carrier-protein] synthase II: fabF (CWR53_06950), CWR53_21125.
* (3R)-3-Hydroxybutanoyl-[acyl-carrier protein] => But-2-enoyl-[acyl-carrier protein]. (3R)-3-Hydroxybutanoyl-[acyl-carrier protein] <=> But-2-enoyl-[acyl-carrier protein] + H2O (R04428, EC 4.2.1.59). Catalysed by 3-hydroxyacyl-[acyl-carrier protein] dehydratase / trans-2-decenoyl-[acyl-carrier protein] isomerase: fabA (CWR53_14500).
* Butyryl-[acp] + Malonyl-[acyl-carrier protein] => 3-Oxohexanoyl-[acp]. Butyryl-[acp] + Malonyl-[acyl-carrier protein] <=> 3-Oxohexanoyl-[acp] + CO2 + Acyl-carrier protein (R04952, EC 2.3.1.179, 2.3.1.41). Catalysed by 3-oxoacyl-[acyl-carrier-protein] synthase I: fabB; 3-oxoacyl-[acyl-carrier-protein] synthase II: fabF, CWR53_21125.
* (3R)-3-Hydroxyhexanoyl-[acyl-carrier protein] => trans-Hex-2-enoyl-[acp]. (3R)-3-Hydroxyhexanoyl-[acyl-carrier protein] <=> trans-Hex-2-enoyl-[acp] + H2O (R04954, EC 4.2.1.59). Catalysed by 3-hydroxyacyl-[acyl-carrier protein] dehydratase / trans-2-decenoyl-[acyl-carrier protein] isomerase: fabA.
* Hexanoyl-[acp] + Malonyl-[acyl-carrier protein] => 3-Oxooctanoyl-[acp]. Hexanoyl-[acp] + Malonyl-[acyl-carrier protein] <=> 3-Oxooctanoyl-[acp] + CO2 + Acyl-carrier protein (R04957, EC 2.3.1.179, 2.3.1.41). Catalysed by 3-oxoacyl-[acyl-carrier-protein] synthase I: fabB; 3-oxoacyl-[acyl-carrier-protein] synthase II: fabF, CWR53_21125.
* (3R)-3-Hydroxyoctanoyl-[acyl-carrier protein] => trans-Oct-2-enoyl-[acp]. (3R)-3-Hydroxyoctanoyl-[acyl-carrier protein] <=> trans-Oct-2-enoyl-[acp] + H2O (R04537, EC 4.2.1.59). Catalysed by 3-hydroxyacyl-[acyl-carrier protein] dehydratase / trans-2-decenoyl-[acyl-carrier protein] isomerase: fabA.
* Octanoyl-[acp] + Malonyl-[acyl-carrier protein] => 3-Oxodecanoyl-[acp]. Octanoyl-[acp] + Malonyl-[acyl-carrier protein] <=> 3-Oxodecanoyl-[acp] + CO2 + Acyl-carrier protein (R04960, EC 2.3.1.179, 2.3.1.41). Catalysed by 3-oxoacyl-[acyl-carrier-protein] synthase I: fabB; 3-oxoacyl-[acyl-carrier-protein] synthase II: fabF, CWR53_21125.
* (3R)-3-Hydroxydecanoyl-[acyl-carrier protein] => trans-Dec-2-enoyl-[acp]. (3R)-3-Hydroxydecanoyl-[acyl-carrier protein] <=> trans-Dec-2-enoyl-[acp] + H2O (R04535, EC 4.2.1.59). Catalysed by 3-hydroxyacyl-[acyl-carrier protein] dehydratase / trans-2-decenoyl-[acyl-carrier protein] isomerase: fabA.
* Decanoyl-[acp] + Malonyl-[acyl-carrier protein] => 3-Oxododecanoyl-[acp]. Decanoyl-[acp] + Malonyl-[acyl-carrier protein] <=> 3-Oxododecanoyl-[acp] + CO2 + Acyl-carrier protein (R04963, EC 2.3.1.179, 2.3.1.41). Catalysed by 3-oxoacyl-[acyl-carrier-protein] synthase I: fabB; 3-oxoacyl-[acyl-carrier-protein] synthase II: fabF, CWR53_21125.
* (3R)-3-Hydroxydodecanoyl-[acyl-carrier protein] => trans-Dodec-2-enoyl-[acp]. (3R)-3-Hydroxydodecanoyl-[acyl-carrier protein] <=> trans-Dodec-2-enoyl-[acp] + H2O (R04965, EC 4.2.1.59). Catalysed by 3-hydroxyacyl-[acyl-carrier protein] dehydratase / trans-2-decenoyl-[acyl-carrier protein] isomerase: fabA.
* Dodecanoyl-[acyl-carrier protein] + Malonyl-[acyl-carrier protein] => 3-Oxotetradecanoyl-[acp]. Dodecanoyl-[acyl-carrier protein] + Malonyl-[acyl-carrier protein] <=> 3-Oxotetradecanoyl-[acp] + CO2 + Acyl-carrier protein (R04726, EC 2.3.1.179, 2.3.1.41). Catalysed by 3-oxoacyl-[acyl-carrier-protein] synthase I: fabB; 3-oxoacyl-[acyl-carrier-protein] synthase II: fabF, CWR53_21125.
* (3R)-3-Hydroxytetradecanoyl-[acyl-carrier protein] => trans-Tetradec-2-enoyl-[acp]. (3R)-3-Hydroxytetradecanoyl-[acyl-carrier protein] <=> trans-Tetradec-2-enoyl-[acp] + H2O (R04568, EC 4.2.1.59). Catalysed by 3-hydroxyacyl-[acyl-carrier protein] dehydratase / trans-2-decenoyl-[acyl-carrier protein] isomerase: fabA.
* Tetradecanoyl-[acp] + Malonyl-[acyl-carrier protein] => 3-Oxohexadecanoyl-[acp]. Tetradecanoyl-[acp] + Malonyl-[acyl-carrier protein] <=> 3-Oxohexadecanoyl-[acp] + CO2 + Acyl-carrier protein (R04968, EC 2.3.1.179, 2.3.1.41). Catalysed by 3-oxoacyl-[acyl-carrier-protein] synthase I: fabB; 3-oxoacyl-[acyl-carrier-protein] synthase II: fabF, CWR53_21125.
* (3R)-3-Hydroxypalmitoyl-[acyl-carrier protein] => trans-Hexadec-2-enoyl-[acp]. (3R)-3-Hydroxypalmitoyl-[acyl-carrier protein] <=> trans-Hexadec-2-enoyl-[acp] + H2O (R04544, EC 4.2.1.59). Catalysed by 3-hydroxyacyl-[acyl-carrier protein] dehydratase / trans-2-decenoyl-[acyl-carrier protein] isomerase: fabA.
* Acetyl-CoA + Malonyl-[acyl-carrier protein] => Acetoacetyl-[acp]. Acetyl-CoA + Malonyl-[acyl-carrier protein] <=> Acetoacetyl-[acp] + CoA + CO2 (R10707, EC 2.3.1.180). Catalysed by 3-oxoacyl-[acyl-carrier-protein] synthase III: CWR53_15480.
* Hexadecanoyl-[acp] => 3-Oxostearoyl-[acp]. Hexadecanoyl-[acp] + Malonyl-[acyl-carrier protein] <=> 3-Oxostearoyl-[acp] + Acyl-carrier protein + CO2 (R07762, EC 2.3.1.179, 2.3.1.41). Catalysed by 3-oxoacyl-[acyl-carrier-protein] synthase I: fabB; 3-oxoacyl-[acyl-carrier-protein] synthase II: fabF, CWR53_21125.

This pathway is Fatty acid metabolism - Pseudomonas sp. SGAir0191.
KEGG pathway pssg01212
Class: Pathway map
